A KEGG organism pathway
Organism: Gordonia sp. JH63 (Prokaryotes > Bacteria > Actinomycetota > Gordonia)
Projected from a reference pathway through KEGG orthologs, so not all of it need apply to this organism.

[Genes]
* GR168_05325: DNA-directed RNA polymerase subunit beta [K03043; EC 2.7.7.6]
* GR168_05330: DNA-directed RNA polymerase subunit beta' [K03046; EC 2.7.7.6]
* GR168_17285: DNA-directed RNA polymerase subunit alpha [K03040; EC 2.7.7.6]
* GR168_11120: DNA-directed RNA polymerase subunit omega [K03060; EC 2.7.7.6]

Name of this pathway: RNA polymerase - Gordonia sp. JH63
KEGG pathway goj03020
Class: Genetic Information Processing > Transcription
